One subsystem of Path2Models BMID000000142004, a genome-scale metabolic model of Mycobacterium leprae (strain TN): 10 reactions and 7 genes.
The model assigns no subsystems; reactions are grouped by the KEGG pathway of their KEGG reaction, so a group may be only a fragment of its pathway. Arrows are two-way because the pipeline did not curate directions.

reaction | equation | compartment | EC | gene rule | PMID
Biotinyl-5'-AMP:apo-[carboxylase] ligase (AMP-forming) | H(+) + AMP + Holo-[carboxylase] ⇌ biotinyl-5'-AMP + Apo-[carboxylase] | intracellular | 6.3.4.10, 6.3.4.11, 6.3.4.15, 6.3.4.9 | ML0732 | -
biotin:CoA ligase (AMP-forming) | H(+) + ATP + biotin ⇌ diphosphate(3-) + biotinyl-5'-AMP | intracellular | 6.2.1.11, 6.3.4.10, 6.3.4.11, 6.3.4.15, 6.3.4.9 | ML0732 | -
dethiobiotin:sulfur sulfurtransferase | 2 H(+) + dethiobiotin(1-) + 2 S-adenosyl-L-methionine + 2 e(-) + a sulfur acceptor ⇌ biotin + 2 5'-deoxyadenosine + 2 L-methionine zwitterion | intracellular | 2.8.1.6 | ML1220 | -
7,8-Diaminononanoate:carbon-dioxide cyclo-ligase | 3 H(+) + dethiobiotin(1-) + ADP + phosphate ⇌ 7,8-diaminononanoate cation + CO(2) + ATP | intracellular | 6.3.3.3 | ML1218 | -
6-Carboxyhexanoyl-CoA:L-alanine C-carboxyhexanoyltransferase (decarboxylating) | H(+) + L-alanine zwitterion + pimeloyl-CoA(5-) ⇌ 8-amino-7-oxononanoic acid zwitterion + CoA + CO(2) | intracellular | 2.3.1.47 | ML1217 | -
S-Adenosyl-L-methionine:8-amino-7-oxononanoate aminotransferase | 8-amino-7-oxononanoic acid zwitterion + S-adenosyl-L-methionine ⇌ 7,8-diaminononanoate cation + S-adenosyl-4-methylthio-2-oxobutanoate | intracellular | 2.6.1.62 | ML1216 | -
RXN-11484.c | 8-amino-7-oxononanoic acid zwitterion + CO(2) + holo-[acyl-carrier protein] ⇌ Pimelyl-[acyl-carrier protein] + L-alanine zwitterion | intracellular | 2.3.1.47 | ML1217 | -
R04869 | 2 H2O + Holo-[carboxylase] ⇌ Biocytin + 2 a peptide | intracellular | 3.4.-.- | ML0521 | -
3-hydroxyglutaryl-[acp]-methyl-ester:NADP+ oxidoreductase | H(+) + NADPH + 3-Ketoglutaryl-[acp] methyl ester ⇌ NADP(+) + 3-Hydroxyglutaryl-[acp] methyl ester | intracellular | 1.1.1.100 | ML2565 | -
3-hydroxypimeloyl-[acp]-methyl-ester:NADP+ oxidoreductase | H(+) + NADPH + 3-Ketopimeloyl-[acp] methyl ester ⇌ NADP(+) + 3-Hydroxypimeloyl-[acp] methyl ester | intracellular | 1.1.1.100 | ML2565 | -

Genes: ML0732, ML1220, ML1218, ML1216, ML0521, ML1217, ML2565

Subsystem: Biotin metabolism